One subsystem of AGORA2 Cutibacterium acnes HL038PA1, a genome-scale metabolic model of Cutibacterium acnes HL038PA1, version 2.01: 3 reactions and 2 genes.

reaction | equation | compartment | EC | gene rule | PMID
7alpha,12alpha-dihydroxy-3-oxochol-4-enoate hydro-lyase | 7alpha,12alpha-Dihydroxy-3-oxochol-4-enoate <=> H2O + 12alpha-Hydroxy-3-oxochola-4,6-dienoate | cytosol | - | WP_002520086.1 | -
Glycodeoxycholate hydrolysis by bile salt hydrolase (EC 3.5.1.24) | Glycodeoxycholic Acid + H2O => deoxycholic acid + Glycine + H+ | extracellular space | - | WP_002519882.1 | -
Taurodeoxycholate hydrolysis by bile salt hydrolase (EC 3.5.1.24) | H2O + Taurodeoxycholic acid => deoxycholic acid + Taurine | extracellular space | - | WP_002519882.1 | -

Genes: WP_002520086.1, WP_002519882.1

Subsystem: Bile acid metabolism